tarmodssss (hongzhonglu/AlphaGEM): Sphingolipid metabolism
Organism: Saccharomyces cerevisiae S288C
74 reactions and 6 genes.

- 3-ketosphinganine + H+ + NADPH → NADP(+) + sphinganine in the er. 3-dehydrosphinganine reductase (EC 1.1.1.102), encoded by Q9Y7P2. PMID 18296751, 9804843. model.S(602,36) curated (PR #222)
- H+ + NADPH + oxygen + sphinganine → H2O + NADP(+) + phytosphingosine in the er. phytosphingosine synthesis (EC 1.-.-.-), encoded by O94298. PMID 18296751, 9368039. MetaNetX ID curated (PR #220) | alternative MetaNetX ID MNXR110321 (PR #220)
- ATP + phytosphingosine → ADP + H+ + phytosphingosine 1-phosphate in the er. sphingolipid long chain base kinase (phytosphingosine) (EC 2.7.1.91), encoded by O14159. PMID 18296751, 9677363.
- H2O + phytosphingosine 1-phosphate → phosphate + phytosphingosine in the er. sphingoid base-phosphate phosphatase (phytosphingosine 1-phosphate) (EC 3.1.3.-), encoded by Q9P6N5. PMID 18296751, 9353337, 9419344.
- ATP + sphinganine → ADP + H+ + sphinganine 1-phosphate in the er. sphingolipid long chain base kinase (sphinganine) (EC 2.7.1.91), encoded by O14159. PMID 18296751, 9677363.
- H2O + sphinganine 1-phosphate → phosphate + sphinganine in the er. sphingoid base-phosphate phosphatase (sphinganine 1-phosphatase) (EC 3.1.3.-), encoded by Q9P6N5. PMID 18296751, 9353337, 9419344.
- H2O + mannosylinositol phosphorylceramide A (C24) → ceramide-1 (C24) + mannose-1D-myo-inositol 1-phosphate in the er. IPS phospholipase C (EC 3.1.4.-), encoded by O74369. PMID 11006294, 18296751.
- ceramide-1 (C24) + H+ + NADPH + oxygen → ceramide-2 (C24) + H2O + NADP(+) in the er. ceramide-1 hydroxylase (24C) (EC 1.-.-.-), encoded by O94298. PMID 18296751, 9368039.
- ceramide-2 (C24) + H+ + NADPH + oxygen → ceramide-3 (C24) + H2O + NADP(+) in the er. ceramide-3 synthase (24C) (EC 1.-.-.-), encoded by O13846. PMID 18296751, 9368039.
- ceramide-3 (C24) + H+ + NADPH + oxygen → ceramide-4 (C24) + H2O + NADP(+) in the er. ceramide-4 synthase (24C) (EC 1.-.-.-), encoded by O13846. PMID 18296751, 9368039.
- ceramide-1 (C24) + H+ + NADPH + oxygen → ceramide-2' (C24) + H2O + NADP(+) in the er. ceramide-1 hydroxylase (24C) (EC 1.-.-.-), encoded by O13846. PMID 18296751, 9368039.
- H2O + mannosylinositol phosphorylceramide A (C26) → ceramide-1 (C26) + mannose-1D-myo-inositol 1-phosphate in the er. IPS phospholipase C (EC 3.1.4.-), encoded by O74369. PMID 11006294, 18296751.
- ceramide-1 (C26) + H+ + NADPH + oxygen → ceramide-2 (C26) + H2O + NADP(+) in the er. ceramide-1 hydroxylase (26C) (EC 1.-.-.-), encoded by O94298. PMID 18296751, 9368039.
- ceramide-2 (C26) + H+ + NADPH + oxygen → ceramide-3 (C26) + H2O + NADP(+) in the er. ceramide-3 synthase (26C) (EC 1.-.-.-), encoded by O13846. PMID 18296751, 9368039.
- ceramide-3 (C26) + H+ + NADPH + oxygen → ceramide-4 (C26) + H2O + NADP(+) in the er. ceramide-4 synthase (26C) (EC 1.-.-.-), encoded by O13846. PMID 18296751, 9368039.
- ceramide-1 (C26) + H+ + NADPH + oxygen → ceramide-2' (C26) + H2O + NADP(+) in the er. ceramide-1 hydroxylase (26C) (EC 1.-.-.-), encoded by O13846. PMID 18296751, 9368039.
- H2O + mannosylinositol phosphorylceramide B' (C24) → ceramide-2' (C24) + mannose-1D-myo-inositol 1-phosphate in the er. IPS phospholipase C (EC 3.1.4.-), encoded by O74369. PMID 11006294, 18296751.
- H2O + mannosylinositol phosphorylceramide B' (C26) → ceramide-2' (C26) + mannose-1D-myo-inositol 1-phosphate in the er. IPS phospholipase C (EC 3.1.4.-), encoded by O74369. PMID 11006294, 18296751.
- H2O + mannosylinositol phosphorylceramide B (C24) → ceramide-2 (C24) + mannose-1D-myo-inositol 1-phosphate in the er. IPS phospholipase C (EC 3.1.4.-), encoded by O74369. PMID 11006294, 18296751.
- H2O + mannosylinositol phosphorylceramide B (C26) → ceramide-2 (C26) + mannose-1D-myo-inositol 1-phosphate in the er. IPS phospholipase C (EC 3.1.4.-), encoded by O74369. PMID 11006294, 18296751.
- H2O + mannosylinositol phosphorylceramide C (C24) → ceramide-3 (C24) + mannose-1D-myo-inositol 1-phosphate in the er. IPS phospholipase C (EC 3.1.4.-), encoded by O74369. PMID 11006294, 18296751.
- H2O + mannosylinositol phosphorylceramide C (C26) → ceramide-3 (C26) + mannose-1D-myo-inositol 1-phosphate in the er. IPS phospholipase C (EC 3.1.4.-), encoded by O74369. PMID 11006294, 18296751.
- H2O + mannosylinositol phosphorylceramide D (C24) → ceramide-4 (C24) + mannose-1D-myo-inositol 1-phosphate in the er. IPS phospholipase C (EC 3.1.4.-), encoded by O74369. PMID 11006294, 18296751.
- H2O + mannosylinositol phosphorylceramide D (C26) → ceramide-4 (C26) + mannose-1D-myo-inositol 1-phosphate in the er. IPS phospholipase C (EC 3.1.4.-), encoded by O74369. PMID 11006294, 18296751.
- H2O + inositol phosphomannosylinositol phosphoceramide A (C24) → ceramide-1 (C24) + mannose-(1D-myo-inositol 1-phosphate)2 in the er. IPS phospholipase C (EC 3.1.4.-), encoded by O74369. PMID 11006294, 18296751.
- H2O + inositol phosphomannosylinositol phosphoceramide A (C26) → ceramide-1 (C26) + mannose-(1D-myo-inositol 1-phosphate)2 in the er. IPS phospholipase C (EC 3.1.4.-), encoded by O74369. PMID 11006294, 18296751.
- H2O + inositol phosphomannosylinositol phosphoceramide B' (C24) → ceramide-2' (C24) + mannose-(1D-myo-inositol 1-phosphate)2 in the er. IPS phospholipase C (EC 3.1.4.-), encoded by O74369. PMID 11006294, 18296751.
- H2O + inositol phosphomannosylinositol phosphoceramide B' (C26) → ceramide-2' (C26) + mannose-(1D-myo-inositol 1-phosphate)2 in the er. IPS phospholipase C (EC 3.1.4.-), encoded by O74369. PMID 11006294, 18296751.
- H2O + inositol phosphomannosylinositol phosphoceramide B (C24) → ceramide-2 (C24) + mannose-(1D-myo-inositol 1-phosphate)2 in the er. IPS phospholipase C (EC 3.1.4.-), encoded by O74369. PMID 11006294, 18296751.
- H2O + inositol phosphomannosylinositol phosphoceramide B (C26) → ceramide-2 (C26) + mannose-(1D-myo-inositol 1-phosphate)2 in the er. IPS phospholipase C (EC 3.1.4.-), encoded by O74369. PMID 11006294, 18296751.
- H2O + inositol phosphomannosylinositol phosphoceramide C (C24) → ceramide-3 (C24) + mannose-(1D-myo-inositol 1-phosphate)2 in the er. IPS phospholipase C (EC 3.1.4.-), encoded by O74369. PMID 11006294, 18296751.
- H2O + inositol phosphomannosylinositol phosphoceramide C (C26) → ceramide-3 (C26) + mannose-(1D-myo-inositol 1-phosphate)2 in the er. IPS phospholipase C (EC 3.1.4.-), encoded by O74369. PMID 11006294, 18296751.
- H2O + inositol phosphomannosylinositol phosphoceramide D (C24) → ceramide-4 (C24) + mannose-(1D-myo-inositol 1-phosphate)2 in the er. IPS phospholipase C (EC 3.1.4.-), encoded by O74369. PMID 11006294, 18296751.
- H2O + inositol phosphomannosylinositol phosphoceramide D (C26) → ceramide-4 (C26) + mannose-(1D-myo-inositol 1-phosphate)2 in the er. IPS phospholipase C (EC 3.1.4.-), encoded by O74369. PMID 11006294, 18296751.
- H2O + inositol-P-ceramide A (C24) → 1D-myo-inositol 3-phosphate + ceramide-1 (C24) + 2 H+ in the mitochondrion. IPS phospholipase C (EC 3.1.4.-), encoded by O74369. PMID 17880915, 18296751. model.S(606,481) curated (PR #222)
- H2O + inositol-P-ceramide A (C26) → 1D-myo-inositol 3-phosphate + ceramide-1 (C26) + 2 H+ in the mitochondrion. IPS phospholipase C (EC 3.1.4.-), encoded by O74369. PMID 17880915, 18296751. model.S(606,482) curated (PR #222)
- H2O + inositol-P-ceramide B' (C24) → 1D-myo-inositol 3-phosphate + ceramide-2' (C24) + 2 H+ in the mitochondrion. IPS phospholipase C (EC 3.1.4.-), encoded by O74369. PMID 17880915, 18296751. model.S(606,483) curated (PR #222)
- H2O + inositol-P-ceramide B' (C26) → 1D-myo-inositol 3-phosphate + ceramide-2' (C26) + 2 H+ in the mitochondrion. IPS phospholipase C (EC 3.1.4.-), encoded by O74369. PMID 17880915, 18296751. model.S(606,484) curated (PR #222)
- H2O + inositol-P-ceramide B (C24) → 1D-myo-inositol 3-phosphate + ceramide-2 (C24) + 2 H+ in the mitochondrion. IPS phospholipase C (EC 3.1.4.-), encoded by O74369. PMID 17880915, 18296751. model.S(606,485) curated (PR #222)
- H2O + inositol-P-ceramide B (C26) → 1D-myo-inositol 3-phosphate + ceramide-2 (C26) + 2 H+ in the mitochondrion. IPS phospholipase C (EC 3.1.4.-), encoded by O74369. PMID 17880915, 18296751. model.S(606,486) curated (PR #222)
- H2O + inositol-P-ceramide C (C24) → 1D-myo-inositol 3-phosphate + ceramide-3 (C24) + 2 H+ in the mitochondrion. IPS phospholipase C (EC 3.1.4.-), encoded by O74369. PMID 17880915, 18296751. model.S(606,487) curated (PR #222)
- H2O + inositol-P-ceramide C (C26) → 1D-myo-inositol 3-phosphate + ceramide-3 (C26) + 2 H+ in the mitochondrion. IPS phospholipase C (EC 3.1.4.-), encoded by O74369. PMID 17880915, 18296751. model.S(606,488) curated (PR #222)
- H2O + inositol-P-ceramide D (C24) → 1D-myo-inositol 3-phosphate + ceramide-4 (C24) + 2 H+ in the mitochondrion. IPS phospholipase C (EC 3.1.4.-), encoded by O74369. PMID 17880915, 18296751. model.S(606,489) curated (PR #222)
- H2O + inositol-P-ceramide D (C26) → 1D-myo-inositol 3-phosphate + ceramide-4 (C26) + 2 H+ in the mitochondrion. IPS phospholipase C (EC 3.1.4.-), encoded by O74369. PMID 17880915, 18296751. model.S(606,490) curated (PR #222)
- H2O + mannosylinositol phosphorylceramide A (C24) → ceramide-1 (C24) + mannose-1D-myo-inositol 1-phosphate in the mitochondrion. IPS phospholipase C (EC 3.1.4.-), encoded by O74369. PMID 17880915, 18296751.
- H2O + mannosylinositol phosphorylceramide A (C26) → ceramide-1 (C26) + mannose-1D-myo-inositol 1-phosphate in the mitochondrion. IPS phospholipase C (EC 3.1.4.-), encoded by O74369. PMID 17880915, 18296751.
- H2O + mannosylinositol phosphorylceramide B' (C24) → ceramide-2' (C24) + mannose-1D-myo-inositol 1-phosphate in the mitochondrion. IPS phospholipase C (EC 3.1.4.-), encoded by O74369. PMID 17880915, 18296751.
- H2O + mannosylinositol phosphorylceramide B' (C26) → ceramide-2' (C26) + mannose-1D-myo-inositol 1-phosphate in the mitochondrion. IPS phospholipase C (EC 3.1.4.-), encoded by O74369. PMID 17880915, 18296751.
- H2O + mannosylinositol phosphorylceramide B (C24) → ceramide-2 (C24) + mannose-1D-myo-inositol 1-phosphate in the mitochondrion. IPS phospholipase C (EC 3.1.4.-), encoded by O74369. PMID 17880915, 18296751.
- H2O + mannosylinositol phosphorylceramide B (C26) → ceramide-2 (C26) + mannose-1D-myo-inositol 1-phosphate in the mitochondrion. IPS phospholipase C (EC 3.1.4.-), encoded by O74369. PMID 17880915, 18296751.
- H2O + mannosylinositol phosphorylceramide C (C24) → ceramide-3 (C24) + mannose-1D-myo-inositol 1-phosphate in the mitochondrion. IPS phospholipase C (EC 3.1.4.-), encoded by O74369. PMID 17880915, 18296751.
- H2O + mannosylinositol phosphorylceramide C (C26) → ceramide-3 (C26) + mannose-1D-myo-inositol 1-phosphate in the mitochondrion. IPS phospholipase C (EC 3.1.4.-), encoded by O74369. PMID 17880915, 18296751.
- H2O + mannosylinositol phosphorylceramide D (C24) → ceramide-4 (C24) + mannose-1D-myo-inositol 1-phosphate in the mitochondrion. IPS phospholipase C (EC 3.1.4.-), encoded by O74369. PMID 17880915, 18296751.
- H2O + mannosylinositol phosphorylceramide D (C26) → ceramide-4 (C26) + mannose-1D-myo-inositol 1-phosphate in the mitochondrion. IPS phospholipase C (EC 3.1.4.-), encoded by O74369. PMID 17880915, 18296751.
- H2O + inositol phosphomannosylinositol phosphoceramide A (C24) → ceramide-1 (C24) + mannose-(1D-myo-inositol 1-phosphate)2 in the mitochondrion. IPS phospholipase C (EC 3.1.4.-), encoded by O74369. PMID 17880915, 18296751.
- H2O + inositol phosphomannosylinositol phosphoceramide A (C26) → ceramide-1 (C26) + mannose-(1D-myo-inositol 1-phosphate)2 in the mitochondrion. IPS phospholipase C (EC 3.1.4.-), encoded by O74369. PMID 17880915, 18296751.
- H2O + inositol phosphomannosylinositol phosphoceramide B' (C24) → ceramide-2' (C24) + mannose-(1D-myo-inositol 1-phosphate)2 in the mitochondrion. IPS phospholipase C (EC 3.1.4.-), encoded by O74369. PMID 17880915, 18296751.
- H2O + inositol phosphomannosylinositol phosphoceramide B' (C26) → ceramide-2' (C26) + mannose-(1D-myo-inositol 1-phosphate)2 in the mitochondrion. IPS phospholipase C (EC 3.1.4.-), encoded by O74369. PMID 17880915, 18296751.
- H2O + inositol phosphomannosylinositol phosphoceramide B (C24) → ceramide-2 (C24) + mannose-(1D-myo-inositol 1-phosphate)2 in the mitochondrion. IPS phospholipase C (EC 3.1.4.-), encoded by O74369. PMID 17880915, 18296751.
- H2O + inositol phosphomannosylinositol phosphoceramide B (C26) → ceramide-2 (C26) + mannose-(1D-myo-inositol 1-phosphate)2 in the mitochondrion. IPS phospholipase C (EC 3.1.4.-), encoded by O74369. PMID 17880915, 18296751.
- H2O + inositol phosphomannosylinositol phosphoceramide C (C24) → ceramide-3 (C24) + mannose-(1D-myo-inositol 1-phosphate)2 in the mitochondrion. IPS phospholipase C (EC 3.1.4.-), encoded by O74369. PMID 17880915, 18296751.
- H2O + inositol phosphomannosylinositol phosphoceramide C (C26) → ceramide-3 (C26) + mannose-(1D-myo-inositol 1-phosphate)2 in the mitochondrion. IPS phospholipase C (EC 3.1.4.-), encoded by O74369. PMID 17880915, 18296751.
- H2O + inositol phosphomannosylinositol phosphoceramide D (C24) → ceramide-4 (C24) + mannose-(1D-myo-inositol 1-phosphate)2 in the mitochondrion. IPS phospholipase C (EC 3.1.4.-), encoded by O74369. PMID 17880915, 18296751.
- H2O + inositol phosphomannosylinositol phosphoceramide D (C26) → ceramide-4 (C26) + mannose-(1D-myo-inositol 1-phosphate)2 in the mitochondrion. IPS phospholipase C (EC 3.1.4.-), encoded by O74369. PMID 17880915, 18296751.
- H2O + inositol-P-ceramide A (C24) → 1D-myo-inositol 1-phosphate + ceramide-1 (C24) + 2 H+ in the er. IPS phospholipase C (EC 3.1.4.-), encoded by O74369. PMID 11006294, 18296751. model.S(602,511) curated (PR #222)
- H2O + inositol-P-ceramide A (C26) → 1D-myo-inositol 1-phosphate + ceramide-1 (C26) + 2 H+ in the er. IPS phospholipase C (EC 3.1.4.-), encoded by O74369. PMID 11006294, 18296751. model.S(602,512) curated (PR #222)
- H2O + inositol-P-ceramide B' (C24) → 1D-myo-inositol 1-phosphate + ceramide-2' (C24) + 2 H+ in the er. IPS phospholipase C (EC 3.1.4.-), encoded by O74369. PMID 11006294, 18296751. model.S(602,513) curated (PR #222)
- H2O + inositol-P-ceramide B' (C26) → 1D-myo-inositol 1-phosphate + ceramide-2' (C26) + 2 H+ in the er. IPS phospholipase C (EC 3.1.4.-), encoded by O74369. PMID 11006294, 18296751. model.S(602,514) curated (PR #222)
- H2O + inositol-P-ceramide B (C24) → 1D-myo-inositol 1-phosphate + ceramide-2 (C24) + 2 H+ in the er. IPS phospholipase C (EC 3.1.4.-), encoded by O74369. PMID 11006294, 18296751. model.S(602,515) curated (PR #222)
- H2O + inositol-P-ceramide B (C26) → 1D-myo-inositol 1-phosphate + ceramide-2 (C26) + 2 H+ in the er. IPS phospholipase C (EC 3.1.4.-), encoded by O74369. PMID 11006294, 18296751. model.S(602,516) curated (PR #222)
- H2O + inositol-P-ceramide C (C24) → 1D-myo-inositol 1-phosphate + ceramide-3 (C24) + 2 H+ in the er. IPS phospholipase C (EC 3.1.4.-), encoded by O74369. PMID 11006294, 18296751. model.S(602,517) curated (PR #222)
- H2O + inositol-P-ceramide C (C26) → 1D-myo-inositol 1-phosphate + ceramide-3 (C26) + 2 H+ in the er. IPS phospholipase C (EC 3.1.4.-), encoded by O74369. PMID 11006294, 18296751. model.S(602,518) curated (PR #222)
- H2O + inositol-P-ceramide D (C24) → 1D-myo-inositol 1-phosphate + ceramide-4 (C24) + 2 H+ in the er. IPS phospholipase C (EC 3.1.4.-), encoded by O74369. PMID 11006294, 18296751. model.S(602,519) curated (PR #222)
- H2O + inositol-P-ceramide D (C26) → 1D-myo-inositol 1-phosphate + ceramide-4 (C26) + 2 H+ in the er. IPS phospholipase C (EC 3.1.4.-), encoded by O74369. PMID 11006294, 18296751. model.S(602,520) curated (PR #222)

Genes: Q9Y7P2, O94298, O13846, O74369, Q9P6N5, O14159